Dioxin degradation - Mycobacterium tuberculosis KZN 605
KEGG pathway mtz00621
Organism: Mycobacterium tuberculosis KZN 605 (Prokaryotes > Bacteria > Actinomycetota > Mycobacterium)
Genes are placed on KEGG's reference pathway by orthology. The organism may not use every step.
Class: Metabolism > Xenobiotics biodegradation and metabolism

Reactions:
2-Hydroxy-2,4-pentadienoate => 4-Hydroxy-2-oxopentanoate. 2-Hydroxy-2,4-pentadienoate + H2O <=> 4-Hydroxy-2-oxopentanoate (R02601, EC 4.2.1.80). Catalysed by 2-keto-4-pentenoate hydratase: TBXG_003551.
4-Hydroxy-2-oxopentanoate => Pyruvate + Acetaldehyde. Acetaldehyde + Pyruvate <=> 4-Hydroxy-2-oxopentanoate (R00750, EC 4.1.3.39). Catalysed by 4-hydroxy 2-oxovalerate aldolase: TBXG_003488, TBXG_003549.
Acetaldehyde => Acetyl-CoA. Acetaldehyde + CoA + NAD+ <=> Acetyl-CoA + NADH + H+ (R00228, EC 1.2.1.10). Catalysed by acetaldehyde dehydrogenase: TBXG_003550.
